Propanoate metabolism in Bifidobacterium animalis subsp animalis ATCC 25527
Subsystem of AGORA2 Bifidobacterium animalis subsp animalis ATCC 25527, a genome-scale metabolic model of Bifidobacterium animalis subsp animalis ATCC 25527, version 2.01. It holds 11 reactions and 22 genes.

- 2-Hydroxybutyrate + Nicotinamide adenine dinucleotide ⇌ 2-Oxobutanoate + proton + Nicotinamide adenine dinucleotide - reduced in the cytosol. 2-Hydroxybutyrate:NAD+ Oxidoreductase (EC 1.1.1.27), encoded by BANAN_RS05970 or WP_004218626.1 or BANAN_RS01660. Rhea 36374; KEGG R01000; MetaNetX MNXR94796.
- 2-Oxobutanoate + Coenzyme A → Formate + Propanoyl-CoA in the cytosol. 2-Oxobutanoate formate lyase (EC 2.3.1.54), encoded by BANAN_RS05365. MetaNetX MNXR3938.
- choloyl-CoA(4-) + Propanoyl-CoA ⇌ 3alpha,7alpha,12alpha-trihydroxy-24-oxo-5beta-cholestan-26-oyl-CoA(4-) + Coenzyme A in the cytosol. Propanoyl-CoA:acetyl-CoA C-acyltransferase, encoded by WP_041777141.1 or BANAN_RS05610 or WP_014697103.1 or BANAN_RS00855.
- hydrogenphosphate + Propanoyl-CoA → Coenzyme A + Propanoyl phosphate in the cytosol. Phosphate acetyltransferase (EC 2.3.1.8), encoded by WP_014697803.1 or BANAN_RS04825. MetaNetX MNXR4501.
- ADP + Propanoyl phosphate ⇌ ATP + Propionate in the cytosol. Propionate kinase (EC 2.7.2.1), encoded by BANAN_RS04830 or WP_014697804.1. MetaNetX MNXR4375.
- (S)-methylmalonyl-CoA(5-) + Pyruvate ⇌ Oxaloacetate + Propanoyl-CoA in the cytosol. S 2 Methyl 3 oxopropanoyl CoA pyruvate carboxyltransferase, encoded by BANAN_RS04435 or WP_041777125.1. MetaNetX MNXR84576.
- Malonyl-CoA + Pyruvate ⇌ Acetyl-CoA + Oxaloacetate in the cytosol. Malonyl CoA pyruvate carboxytransferase, encoded by WP_041777125.1 or BANAN_RS04435. MetaNetX MNXR14578.
- Acetyl-CoA + acrylate ⇌ Acetate + acryloyl-CoA(4-) in the cytosol. Acetate--acrylate CoA-transferase, encoded by WP_014698214.1.
- Acetoacetate + ATP + Coenzyme A → Acetoacetyl-CoA + AMP + Diphosphate in the cytosol. Acetoacetyl Coenzyme A:Acetate Coa-Transferase (EC 6.2.1.16), encoded by unknown gene and (BANAN_RS03840 or BANAN_RS06860 or BANAN_RS03410 or BANAN_RS04550). Rhea 16120; KEGG R01357; MetaNetX MNXR95136.
- (Z)-but-2-ene-1,2,3-tricarboxylate + Water ⇌ (2S,3R)-3-hydroxybutane-1,2,3-tricarboxylate in the cytosol. 2-Methylisocitrate Dehydratase (EC 4.2.1.99), encoded by BANAN_RS05620. MetaNetX MNXR3548.
- Coenzyme A + 3-oxopropanoate + Nicotinamide adenine dinucleotide phosphate ⇌ proton + Malonyl-CoA + Nicotinamide adenine dinucleotide phosphate - reduced in the cytosol. 3-Oxopropanoate:NADP+ oxidoreductase (decarboxylating, CoA-acetylating), encoded by WP_014697152.1 or BANAN_RS01110. MetaNetX MNXR8994.